One subsystem of GCF_001406695.1 (pascalaldo/bigg_models_data), a genome-scale metabolic model of an organism or community that the file does not name: 19 reactions and 24 genes.
The model file names no subsystems; reactions are grouped by the subsystem or pathway that their identifiers have in BiGG, VMH, KEGG or MetaCyc, so a group may be only a fragment of its pathway.

reaction | equation | compartment | EC | gene rule | PMID
3-deoxy-D-arabino-heptulosonate 7-phosphate synthetase | D-Erythrose 4-phosphate + H2O + Phosphoenolpyruvate -> 2-Dehydro-3-deoxy-D-arabino-heptonate 7-phosphate + Phosphate | cytosol | 2.5.1.54 | CLOINNGCF_001406695_10465 or CLOINNGCF_001406695_14510 | -
3-dehydroquinate synthase | 2-Dehydro-3-deoxy-D-arabino-heptonate 7-phosphate -> 3-Dehydroquinate + Phosphate | cytosol | 4.2.3.4 | CLOINNGCF_001406695_14500 | -
3-dehydroquinate dehydratase, irreversible | 3-Dehydroquinate -> 3-Dehydroshikimate + H2O | cytosol | 4.2.1.10 | CLOINNGCF_001406695_02930 or CLOINNGCF_001406695_10420 or CLOINNGCF_001406695_19955 | -
Shikimate dehydrogenase | 3-Dehydroshikimate + H+ + NADPH <-> NADP+ + Shikimate | cytosol | 1.1.1.25, 1.1.1.282 | CLOINNGCF_001406695_10445 or CLOINNGCF_001406695_10460 | -
Shikimate kinase | ATP + Shikimate -> ADP + H+ + Shikimate 5-phosphate | cytosol | 2.7.1.71 | - | -
3-phosphoshikimate 1-carboxyvinyltransferase | Phosphoenolpyruvate + Shikimate 5-phosphate <-> 5-O-(1-Carboxyvinyl)-3-phosphoshikimate + Phosphate | cytosol | 2.5.1.19 | CLOINNGCF_001406695_14515 | -
Chorismate synthase | 5-O-(1-Carboxyvinyl)-3-phosphoshikimate -> Chorismate + Phosphate | cytosol | 4.2.3.5 | CLOINNGCF_001406695_14505 | -
Anthranilate synthase | Chorismate + L-Glutamine -> Anthranilate + L-Glutamate + H+ + Pyruvate | cytosol | 4.1.3.27 | CLOINNGCF_001406695_05550 or (CLOINNGCF_001406695_05545 and CLOINNGCF_001406695_05550) | -
Anthranilate phosphoribosyltransferase | Anthranilate + 5-Phospho-alpha-D-ribose 1-diphosphate -> Diphosphate + N-(5-Phospho-D-ribosyl)anthranilate | cytosol | 2.4.2.18 | CLOINNGCF_001406695_05550 or CLOINNGCF_001406695_05555 | -
Phosphoribosylanthranilate isomerase (irreversible) | N-(5-Phospho-D-ribosyl)anthranilate -> 1-(2-Carboxyphenylamino)-1-deoxy-D-ribulose 5-phosphate | cytosol | 5.3.1.24 | CLOINNGCF_001406695_05565 | -
Indole-3-glycerol-phosphate synthase | 1-(2-Carboxyphenylamino)-1-deoxy-D-ribulose 5-phosphate + H+ -> C'-(3-Indolyl)-glycerol 3-phosphate + CO2 + H2O | cytosol | 4.1.1.48 | CLOINNGCF_001406695_05560 | -
Tryptophan synthase (indoleglycerol phosphate) | C'-(3-Indolyl)-glycerol 3-phosphate + L-Serine -> Glyceraldehyde 3-phosphate + H2O + L-Tryptophan | cytosol | 4.2.1.20 | CLOINNGCF_001406695_05570 or (CLOINNGCF_001406695_05570 and CLOINNGCF_001406695_05575) | -
Tryptophan synthase (indoleglycerol phosphate) | C'-(3-Indolyl)-glycerol 3-phosphate -> Glyceraldehyde 3-phosphate + Indole | cytosol | 4.1.2.8, 4.2.1.20 | CLOINNGCF_001406695_05570 or CLOINNGCF_001406695_05575 | -
Tryptophan synthase (indole) | Indole + L-Serine -> H2O + L-Tryptophan | cytosol | 4.2.1.122, 4.2.1.20 | CLOINNGCF_001406695_05570 | -
Phenylalanine transaminase | 2-Oxoglutarate + L-Phenylalanine <-> L-Glutamate + Phenylpyruvate | cytosol | 2.6.1.1, 2.6.1.5, 2.6.1.57, 2.6.1.9 | CLOINNGCF_001406695_08025 or CLOINNGCF_001406695_09070 or CLOINNGCF_001406695_09080 or CLOINNGCF_001406695_11350 | -
Tyrosine transaminase | 2-Oxoglutarate + L-Tyrosine <-> 3-(4-Hydroxyphenyl)pyruvate + L-Glutamate | cytosol | 2.6.1.1, 2.6.1.5, 2.6.1.57, 2.6.1.9 | CLOINNGCF_001406695_08025 or CLOINNGCF_001406695_09070 or CLOINNGCF_001406695_09080 or CLOINNGCF_001406695_11350 | -
Chorismate mutase | Chorismate -> Prephenate | cytosol | 5.4.99.5 | CLOINNGCF_001406695_04500 or CLOINNGCF_001406695_10465 or CLOINNGCF_001406695_14495 | -
Prephenate dehydrogenase | NAD+ + Prephenate -> 3-(4-Hydroxyphenyl)pyruvate + CO2 + NADH | cytosol | 1.3.1.12 | CLOINNGCF_001406695_14520 | -
Prephenate dehydratase | H+ + Prephenate -> CO2 + H2O + Phenylpyruvate | cytosol | 4.2.1.51, 4.2.1.91 | CLOINNGCF_001406695_14495 | -

Subsystem: Tyrosine, Tryptophan, and Phenylalanine Metabolism